OGlcnModel (HelgeMonsson/MasterThesis): Alanine and Aspartate Metabolism
Organism: Escherichia coli str. K-12 substr. MG1655
9 reactions and 13 genes.
The model file names no subsystems; reactions are grouped by the subsystem or pathway that their identifiers have in BiGG, VMH, KEGG or MetaCyc, so a group may be only a fragment of its pathway.

1. Alanine racemase (ALAR), EC 5.1.1.1
   L-Alanine ⇌ D-Alanine  (cytosol)
   Genes: dadX [b1190] or alr [b4053]

2. D-Amino acid dehydrogenase (DAAD), EC 1.4.99.1
   D-Alanine + FAD + H2O → FADH2 + Ammonium + Pyruvate  (cytosol)
   Genes: dadA [b1189]

3. L-alanine transaminase (ALATA_L), EC 2.6.1.2
   2-Oxoglutarate + L-Alanine ⇌ L-Glutamate + Pyruvate  (cytosol)
   Genes: alaA [b2290] or alaC [b2379]

4. Aspartate transaminase (ASPTA), EC 2.6.1.1
   2-Oxoglutarate + L-Aspartate ⇌ L-Glutamate + Oxaloacetate  (cytosol)
   Genes: aspC [b0928] or tyrB [b4054]

5. L-asparaginase (ASNNpp), EC 3.5.1.1, 3.5.1.38, 3.5.5.4
   L-Asparagine + H2O → L-Aspartate + Ammonium  (periplasm)
   Genes: ansB [b2957]

6. L-asparaginase (ASNN), EC 3.5.1.1, 3.5.1.38, 3.5.5.4
   L-Asparagine + H2O → L-Aspartate + Ammonium  (cytosol)
   Genes: ansA [b1767] or iaaA [b0828]

7. Asparagine synthase (glutamine-hydrolysing) (ASNS1), EC 6.3.5.4
   L-Aspartate + ATP + L-Glutamine + H2O → AMP + L-Asparagine + L-Glutamate + H+ + Diphosphate  (cytosol)
   Genes: asnB [b0674]

8. Asparagine synthetase (ASNS2), EC 6.3.1.1, 6.3.5.4
   L-Aspartate + ATP + Ammonium → AMP + L-Asparagine + H+ + Diphosphate  (cytosol)
   Genes: asnA [b3744] or asnB [b0674]

9. L-aspartase (ASPT), EC 4.3.1.1
   L-Aspartate → Fumarate + Ammonium  (cytosol)
   Genes: aspA [b4139]